One subsystem of AGORA2 Escherichia coli H120, a genome-scale metabolic model of Escherichia coli H120, version 2.01: 15 reactions and 19 genes.

- D-ribulose 5-phosphate(2-) → 3,4-dihydroxy-2-butanone 4-phosphate + Formate + H+ in the cytosol. 3,4-Dihydroxy-2-butanone-4-phosphate synthase (EC 4.1.99.12), encoded by 656383.3.1740_6.peg. MetaNetX MNXR26412.
- 4-(1-D-Ribitylamino)-5-aminouracil + 3,4-dihydroxy-2-butanone 4-phosphate → 6,7-Dimethyl-8-(1-D-ribityl)lumazine + 2 H2O + phosphate in the cytosol. riboflavin synthase (EC 2.5.1.9), encoded by 656383.3.3197_8.peg. MetaNetX MNXR82301.
- 2 6,7-Dimethyl-8-(1-D-ribityl)lumazine → 4-(1-D-Ribitylamino)-5-aminouracil + Riboflavin in the cytosol. riboflavin synthase (EC 2.5.1.9), encoded by 656383.3.441_10.peg. MetaNetX MNXR84099.
- ATP + Riboflavin → ADP + FMN + H+ in the cytosol. Riboflavin Kinase (EC 2.7.1.26), encoded by 656383.3.2746_19_17.peg. KEGG R00549; MetaNetX MNXR103429.
- FMN + H2O → phosphate + Riboflavin in the cytosol. Acid Phosphatase (FMN) (EC 3.1.3.2), encoded by WP_000985541.1 or WP_000114234.1. MetaNetX MNXR68280.
- ATP + FMN + H+ → FAD + Diphosphate in the cytosol. FMN Adenylyltransferase (EC 2.7.7.2), encoded by 656383.3.2746_19_17.peg. Rhea 17240; KEGG R00161; MetaNetX MNXR95501.
- FMN + H+ + NADH → Reduced FMN + NAD+ in the cytosol. FMN reductase (EC 1.5.1.29), encoded by WP_001028095.1 or EREG_RS17240. MetaNetX MNXR69003.
- 2,5-Diamino-6-(ribosylamino)-4-(3H)-pyrimidinone 5-phosphate + H2O + H+ → 5-Amino-6-(5-phosphoribosylamino)uracil + Ammonium in the cytosol. diaminohydroxyphosphoribosylaminopryrimidine deaminase (25drapp) (EC 3.5.4.26), encoded by 656383.3.3196_2_5.peg.
- 5-Amino-6-(5-phosphoribosylamino)uracil + H+ + NADPH → 5-Amino-6-(5-phosphoribitylamino)uracil + NADP+ in the cytosol. 5-amino-6-(5-phosphoribosylamino)uracil reductase (EC 1.1.1.193), encoded by 656383.3.3196_2_5.peg. MetaNetX MNXR745.
- 5-Amino-6-(5-phosphoribitylamino)uracil + H2O → 4-(1-D-Ribitylamino)-5-aminouracil + phosphate in the cytosol. pyrimidine phosphatase (EC 3.1.3.-), no gene assigned. MetaNetX MNXR4352.
- 4 Fe2+ + 4 H+ + O2 → 4 Fe3+ + 2 H2O in the cytosol. Ferroxidase (EC 1.16.3.1), encoded by EREG_RS16625. MetaNetX MNXR2250.
- GTP + 3 H2O → 2,5-Diamino-6-hydroxy-4-(5-phosphoribosylamino)-pyrimidine + Formate + 2 H+ + Diphosphate in the cytosol. GTP cyclohydrolase II (EC 3.5.4.25), encoded by 656383.3.870.peg. MetaNetX MNXR2835.
- 2,5-Diamino-6-hydroxy-4-(5-phosphoribosylamino)-pyrimidine + H2O + H+ → 5-Amino-6-(5-phosphoribosylamino)uracil + Ammonium in the cytosol. diaminohydroxyphosphoribosylaminopyrimidine deaminase (EC 3.5.4.26), encoded by (EREG_RS08455 and EREG_RS08455) or (EREG_RS14115 or WP_001295158.1). MetaNetX MNXR82287.
- ATP + GTP → AMP + Guanosine 3-diphosphate 5-triphosphate + H+ in the cytosol. GTP diphosphokinase (EC 2.7.6.5), encoded by EREG_RS13650 or EREG_RS03180 or WP_000226815.1. MetaNetX MNXR69192.
- H2O + NMN → phosphate + N-Ribosylnicotinamide in the cytosol. 5-Nucleotidase (dTMP) (EC 3.1.3.35, 3.1.3.5, 3.1.3.89), encoded by EREG_RS08120 or EREG_RS12385. MetaNetX MNXR15016.

Genes: WP_000985541.1, WP_000114234.1, 656383.3.3196_2_5.peg, 656383.3.1740_6.peg, EREG_RS08455, EREG_RS14115, WP_001295158.1, EREG_RS16625, 656383.3.2746_19_17.peg, WP_001028095.1, EREG_RS17240, 656383.3.870.peg, EREG_RS13650, EREG_RS03180, WP_000226815.1, EREG_RS08120, EREG_RS12385, 656383.3.3197_8.peg, 656383.3.441_10.peg

Subsystem: Vitamin B2 metabolism